AGORA2 Escherichia coli Jurua 20 10: Glycerophospholipid metabolism (part 2 of 2)
Organism: Escherichia coli Jurua 20 10
205 reactions and 72 genes.

- Glycerol 3-phosphate + H+ + fa1coa,Iso-C14:0 CoA Isotetradecanoyl-CoA -> 1-isotetradecanoyl-sn-glycerol 3-phosphate (12-methyl-tridecanoyl, iso-C14) + CoA in the cytosol. isotetradecanoyl-glycerol-3-phosphate O-acyltransferase (EC 2.3.1.15), encoded by (ECJURUA2010_RS22945 or WP_001272796.1) or (ECJURUA2010_RS17610 and ECJURUA2010_RS05930).
- 1-isotetradecanoyl-sn-glycerol 3-phosphate (12-methyl-tridecanoyl, iso-C14) + fa1coa,Iso-C14:0 CoA Isotetradecanoyl-CoA -> CoA + H+ + 1,2-diisotetradecanoyl-sn-glycerol 3-phosphate (12-methyl-tridecanoyl, iso-C14) in the cytosol. isotetradecanoyl-1-acylglycerol-3-phosphate O-acyltransferase (EC 2.3.1.51), encoded by WP_000965712.1 or ECJURUA2010_RS17405.
- CTP + H+ + 1,2-diisotetradecanoyl-sn-glycerol 3-phosphate (12-methyl-tridecanoyl, iso-C14) -> CDP-1,2-diisotetradecanoylglycerol (12-methyl-tridecanoyl, iso-C14) + Diphosphate in the cytosol. isotetradecanoyl-phosphatidate cytidylyltransferase (EC 2.7.7.41), encoded by ECJURUA2010_RS07700 or WP_000922446.1 or ECJURUA2010_RS25775.
- CDP-1,2-diisotetradecanoylglycerol (12-methyl-tridecanoyl, iso-C14) + Glycerol 3-phosphate -> CMP + H+ + Phosphatidylglycerophosphate (12-methyltridecanoyl, iso-C14) in the cytosol. isotetradecanoyl-CDPdiacylglycerolsn-glycerol-3-phosphate 3-phosphatidyltransferase (EC 2.7.8.5), encoded by WP_001160187.1 or ECJURUA2010_RS10740 or ECJURUA2010_RS07695.
- H2O + Phosphatidylglycerophosphate (12-methyltridecanoyl, iso-C14) -> Phosphatidylglycerol (12-methyltridecanoyl, iso-C14) + phosphate in the cytosol. isotetradecanoyl-Phosphatidylglycerophosphate phosphohydrolase (EC 3.1.3.27), encoded by (ECJURUA2010_RS01890 or WP_000154044.1) or (ECJURUA2010_RS07090 or WP_001256538.1).
- CDP-1,2-diisotetradecanoylglycerol (12-methyl-tridecanoyl, iso-C14) + L-serine -> CMP + H+ + Phosphatidylserine (12-methyl-tridecanoyl, iso-C14) in the cytosol. isotetradecanoyl-CDPdiacylglycerol-serine O-phosphatidyltransferase (EC 2.7.8.8), encoded by ECJURUA2010_RS14245.
- H+ + Phosphatidylserine (12-methyl-tridecanoyl, iso-C14) -> CO2 + Phosphatidylethanolamine (12-methyl-tridecanoyl, iso-C14) in the cytosol. isotetradecanoyl-phosphatidylserine decarboxylase (EC 4.1.1.65), encoded by ECJURUA2010_RS23685.
- Glycerol 3-phosphate + H+ + fa3coa,Iso-C15:0 CoA Isopentadecanoyl-CoA -> 1-isopentadecanoyl-sn-glycerol 3-phosphate (13-methyl-tetradecanoyl, iso-C15) + CoA in the cytosol. isopentadecanoyl-glycerol-3-phosphate O-acyltransferase (EC 2.3.1.15), encoded by (ECJURUA2010_RS22945 or WP_001272796.1) or (ECJURUA2010_RS05930 and ECJURUA2010_RS17610).
- 1-isopentadecanoyl-sn-glycerol 3-phosphate (13-methyl-tetradecanoyl, iso-C15) + fa3coa,Iso-C15:0 CoA Isopentadecanoyl-CoA -> CoA + H+ + 1,2-diisopentadecanoyl-sn-glycerol 3-phosphate (13-methyl-tetradecanoyl, iso-C15) in the cytosol. isopentadecanoyl-1-acylglycerol-3-phosphate O-acyltransferase (EC 2.3.1.51), encoded by ECJURUA2010_RS17405 or WP_000965712.1.
- CTP + H+ + 1,2-diisopentadecanoyl-sn-glycerol 3-phosphate (13-methyl-tetradecanoyl, iso-C15) -> CDP-1,2-diisopentadecanoylglycerol (13-methyl-tetradecanoyl, iso-C15) + Diphosphate in the cytosol. isopentadecanoyl-phosphatidate cytidylyltransferase (EC 2.7.7.41), encoded by ECJURUA2010_RS25775 or ECJURUA2010_RS07700 or WP_000922446.1.
- CDP-1,2-diisopentadecanoylglycerol (13-methyl-tetradecanoyl, iso-C15) + Glycerol 3-phosphate -> CMP + H+ + Phosphatidylglycerophosphate (13-methyltetradecanoyl, iso-C15) in the cytosol. isopentadecanoyl-CDPdiacylglycerolsn-glycerol-3-phosphate 3-phosphatidyltransferase (EC 2.7.8.5), encoded by ECJURUA2010_RS10740 or ECJURUA2010_RS07695 or WP_001160187.1.
- H2O + Phosphatidylglycerophosphate (13-methyltetradecanoyl, iso-C15) -> Phosphatidylglycerol (13-methyltetradecanoyl, iso-C15) + phosphate in the cytosol. isopentadecanoyl-Phosphatidylglycerophosphate phosphohydrolase (EC 3.1.3.27), encoded by (ECJURUA2010_RS01890 or WP_000154044.1) or (WP_001256538.1 or ECJURUA2010_RS07090).
- CDP-1,2-diisopentadecanoylglycerol (13-methyl-tetradecanoyl, iso-C15) + L-serine -> CMP + H+ + Phosphatidylserine (13-methyl-tetradecanoyl, iso-C15) in the cytosol. isopentadecanoyl-CDPdiacylglycerol-serine O-phosphatidyltransferase (EC 2.7.8.8), encoded by ECJURUA2010_RS14245.
- H+ + Phosphatidylserine (13-methyl-tetradecanoyl, iso-C15) -> CO2 + Phosphatidylethanolamine (13-methyl-tetradecanoyl, iso-C15) in the cytosol. isopentadecanoyl-phosphatidylserine decarboxylase (EC 4.1.1.65), encoded by ECJURUA2010_RS23685.
- Glycerol 3-phosphate + H+ + fa6coa,Iso-C16:0 CoA Isohexadecanoyl-CoA -> 1-isohexadecanoyl-sn-glycerol 3-phosphate (14-methyl-pentadecanoyl, iso-C16) + CoA in the cytosol. isohexadecanoyl-glycerol-3-phosphate O-acyltransferase (EC 2.3.1.15), encoded by (ECJURUA2010_RS22945 or WP_001272796.1) or (ECJURUA2010_RS17610 and ECJURUA2010_RS05930).
- 1-isohexadecanoyl-sn-glycerol 3-phosphate (14-methyl-pentadecanoyl, iso-C16) + fa6coa,Iso-C16:0 CoA Isohexadecanoyl-CoA -> CoA + H+ + 1,2-diisohexadecanoyl-sn-glycerol 3-phosphate (14-methyl-pentadecanoyl, iso-C16) in the cytosol. isohexadecanoyl-1-acylglycerol-3-phosphate O-acyltransferase (EC 2.3.1.51), encoded by ECJURUA2010_RS17405 or WP_000965712.1.
- CTP + H+ + 1,2-diisohexadecanoyl-sn-glycerol 3-phosphate (14-methyl-pentadecanoyl, iso-C16) -> CDP-1,2-diisohexadecanoylglycerol (14-methyl-pentadecanoyl, iso-C16) + Diphosphate in the cytosol. isohexadecanoyl-phosphatidate cytidylyltransferase (EC 2.7.7.41), encoded by ECJURUA2010_RS07700 or WP_000922446.1 or ECJURUA2010_RS25775.
- CDP-1,2-diisohexadecanoylglycerol (14-methyl-pentadecanoyl, iso-C16) + Glycerol 3-phosphate -> CMP + H+ + Phosphatidylglycerophosphate (14-methylpentadecanoyl, iso-C16) in the cytosol. isohexadecanoyl-CDPdiacylglycerolsn-glycerol-3-phosphate 3-phosphatidyltransferase (EC 2.7.8.5), encoded by ECJURUA2010_RS10740 or ECJURUA2010_RS07695 or WP_001160187.1.
- H2O + Phosphatidylglycerophosphate (14-methylpentadecanoyl, iso-C16) -> Phosphatidylglycerol (14-methylpentadecanoyl, iso-C16) + phosphate in the cytosol. isohexadecanoyl-Phosphatidylglycerophosphate phosphohydrolase (EC 3.1.3.27), encoded by (ECJURUA2010_RS01890 or WP_000154044.1) or (ECJURUA2010_RS07090 or WP_001256538.1).
- CDP-1,2-diisohexadecanoylglycerol (14-methyl-pentadecanoyl, iso-C16) + L-serine -> CMP + H+ + Phosphatidylserine (14-methyl-pentadecanoyl, iso-C16) in the cytosol. isohexadecanoyl-CDPdiacylglycerol-serine O-phosphatidyltransferase (EC 2.7.8.8), encoded by ECJURUA2010_RS14245.
- H+ + Phosphatidylserine (14-methyl-pentadecanoyl, iso-C16) -> CO2 + Phosphatidylethanolamine (14-methyl-pentadecanoyl, iso-C16) in the cytosol. isohexadecanoyl-phosphatidylserine decarboxylase (EC 4.1.1.65), encoded by ECJURUA2010_RS23685.
- Glycerol 3-phosphate + fa11coa, Iso-C17:0 CoA Isoheptadecanoyl-CoA -> 1-isoheptadecanoyl-sn-glycerol 3-phosphate (15-methyl-hexadecanoyl, iso-C17) + CoA in the cytosol. isoheptadecanoyl-glycerol-3-phosphate O-acyltransferase (EC 2.3.1.15), encoded by (ECJURUA2010_RS22945 or WP_001272796.1) or (ECJURUA2010_RS17610 and ECJURUA2010_RS05930).
- 1-isoheptadecanoyl-sn-glycerol 3-phosphate (15-methyl-hexadecanoyl, iso-C17) + fa11coa, Iso-C17:0 CoA Isoheptadecanoyl-CoA -> CoA + 1,2-diisoheptadecanoyl-sn-glycerol 3-phosphate (15-methyl-hexadecanoyl, iso-C17) in the cytosol. isoheptadecanoyl-1-acylglycerol-3-phosphate O-acyltransferase (EC 2.3.1.51), encoded by WP_000965712.1 or ECJURUA2010_RS17405.
- CTP + H+ + 1,2-diisoheptadecanoyl-sn-glycerol 3-phosphate (15-methyl-hexadecanoyl, iso-C17) -> CDP-1,2-diisoheptadecanoylglycerol (15-methyl-hexadecanoyl, iso-C17) + Diphosphate in the cytosol. isoheptadecanoyl-phosphatidate cytidylyltransferase (EC 2.7.7.41), encoded by ECJURUA2010_RS07700 or WP_000922446.1 or ECJURUA2010_RS25775.
- CDP-1,2-diisoheptadecanoylglycerol (15-methyl-hexadecanoyl, iso-C17) + Glycerol 3-phosphate -> CMP + H+ + Phosphatidylglycerophosphate (15-methyl-hexadecanoyl, iso-C17) in the cytosol. isoheptadecanoyl-CDPdiacylglycerolsn-glycerol-3-phosphate 3-phosphatidyltransferase (EC 2.7.8.5), encoded by WP_001160187.1 or ECJURUA2010_RS07695 or ECJURUA2010_RS10740.
- H2O + Phosphatidylglycerophosphate (15-methyl-hexadecanoyl, iso-C17) -> Phosphatidylglycerol (15-methyl-hexadecanoyl, iso-C17) + phosphate in the cytosol. isoheptadecanoyl-Phosphatidylglycerophosphate phosphohydrolase (EC 3.1.3.27), encoded by (ECJURUA2010_RS01890 or WP_000154044.1) or (ECJURUA2010_RS07090 or WP_001256538.1).
- CDP-1,2-diisoheptadecanoylglycerol (15-methyl-hexadecanoyl, iso-C17) + L-serine -> CMP + H+ + Phosphatidylserine (15-methyl-hexadecanoyl, iso-C17) in the cytosol. isoheptadecanoyl-CDPdiacylglycerol-serine O-phosphatidyltransferase (EC 2.7.8.8), encoded by ECJURUA2010_RS14245.
- H+ + Phosphatidylserine (15-methyl-hexadecanoyl, iso-C17) -> CO2 + Phosphatidylethanolamine (15-methyl-hexadecanoyl, iso-C17) in the cytosol. isoheptadecanoyl-phosphatidylserine decarboxylase (EC 4.1.1.65), encoded by ECJURUA2010_RS23685.
- Glycerol 3-phosphate + NAD+ <-> Dihydroxyacetone phosphate + H+ + NADH in the cytosol. Glycerol-3-Phosphate Dehydrogenase (NAD) (EC 1.1.1.94), encoded by ECJURUA2010_RS20625 or ECJURUA2010_RS20625.
- Dihydroxyacetone phosphate + H2O -> glycerone + phosphate in the cytosol. Alkaline Phosphatase (EC 3.1.3.1), encoded by (WP_001351506.1 or ECJURUA2010_RS01710) or WP_000114234.1.
- Acyl coenzyme A + Dihydroxyacetone phosphate <-> 1-acylglycerone 3-phosphate(2-) + CoA + H+ in the cytosol. Acyl-CoA:glycerone-phosphate O-acyltransferase, encoded by ECJURUA2010_RS22770 or WP_001122789.1.
- Glycerol 3-phosphate + NADP+ -> Dihydroxyacetone phosphate + H+ + NADPH in the cytosol. glycerol-3-phosphate dehydrogenase (NADP) (EC 1.1.1.94), encoded by ECJURUA2010_RS20625 or ECJURUA2010_RS20625.
- Glycerol 3-phosphate + Ubiquinone-8 -> Dihydroxyacetone phosphate + Ubiquinol-8 in the cytosol. glycerol-3-phosphate dehydrogenase (ubiquinone-8) (EC 1.1.99.5), encoded by WP_004032086.1.
- Glycerol 3-phosphate + Menaquinone 8 -> Dihydroxyacetone phosphate + Menaquinol 8 in the cytosol. glycerol-3-phosphate dehydrogenase (menaquinone-8) (EC 1.1.99.5), encoded by ECJURUA2010_RS19550 or (ECJURUA2010_RS12315 and (WP_001209921.1 or ECJURUA2010_RS12320)).
- 2-Demethylmenaquinone 8 + Glycerol 3-phosphate -> 2-Demethylmenaquinol 8 + Dihydroxyacetone phosphate in the cytosol. glycerol-3-phosphate dehydrogenase (demethylmenaquinone-8) (EC 1.1.99.5), encoded by ECJURUA2010_RS19550 or (ECJURUA2010_RS12315 and (ECJURUA2010_RS12320 or WP_001209921.1)).
- FAD + Glycerol 3-phosphate -> Dihydroxyacetone phosphate + FADH2 in the cytosol. glycerol 3 phosphate dehydrogenase FAD irreversible, encoded by (WP_001209921.1 or ECJURUA2010_RS12320) or ECJURUA2010_RS19550 or ECJURUA2010_RS12315 or WP_004032086.1.
- CDP-1,2-ditetradecanoylglycerol + L-serine -> CMP + H+ + phosphatidylserine (ditetradecanoyl, n-C14:0) in the cytosol. Phosphatidylserine syntase (n-C14:0) (EC 2.7.8.8), encoded by ECJURUA2010_RS14245.
- H+ + phosphatidylserine (ditetradecanoyl, n-C14:0) -> CO2 + phosphatidylethanolamine (ditetradecanoyl, n-C14:0) in the cytosol. Phosphatidylserine decarboxylase (n-C14:0) (EC 4.1.1.65), encoded by ECJURUA2010_RS23685.
- N-Acyl-L-amino acid + H2O <-> R total + H+ + L-2-Amino acid in the cytosol. N-Acyl-L-amino-acid amidohydrolase, encoded by WP_001277801.1.
- ATP + CoA + Pimelate -> AMP + Pimeloyl-CoA + Diphosphate in the cytosol. 6-carboxyhexanoate-CoA ligase (EC 6.2.1.14), no gene assigned.
- choline phosphate(1-) + CTP + H+ -> CDPcholine + Diphosphate in the cytosol. Choline Phosphate Cytididyltransferase (EC 2.7.7.15), encoded by WP_071607710.1.
- 1-Alkenyl-2-acylglycerol + CDPcholine <-> Choline plasmalogen + CMP + H+ in the cytosol. CDPcholine:1-alkenyl-2-acylglycerol cholinephosphotransferase, encoded by WP_001297350.1.
- CTP + H+ + N-Trimethyl-2-aminoethylphosphonate -> CMP-N-trimethyl-2-aminoethylphosphonate + Diphosphate in the cytosol. Choline-Phosphate Cytidylyltransferase (EC 2.7.7.15), encoded by WP_071607710.1.
- 1,2-Diacyl-sn-glycerol (didodecanoyl, n-C12:0) + ATP -> ADP + H+ + 1,2-didodecanoyl-sn-glycerol 3-phosphate in the cytosol. diacylglycerol kinase (n-C12:0) (EC 2.7.1.107), encoded by WP_000002907.1 or ECJURUA2010_RS22950.
- 1,2-Diacyl-sn-glycerol (ditetradecanoyl, n-C14:0) + ATP -> ADP + H+ + 1,2-ditetradecanoyl-sn-glycerol 3-phosphate in the cytosol. diacylglycerol kinase (n-C14:0) (EC 2.7.1.107), encoded by ECJURUA2010_RS22950 or WP_000002907.1.
- 1,2-Diacyl-sn-glycerol (ditetradec-7-enoyl, n-C14:1) + ATP -> ADP + H+ + 1,2-ditetradec-7-enoyl-sn-glycerol 3-phosphate in the cytosol. diacylglycerol kinase (n-C14:1) (EC 2.7.1.107), encoded by WP_000002907.1 or ECJURUA2010_RS22950.
- 1,2-Diacyl-sn-glycerol (dihexadecanoyl, n-C16:0) + ATP -> ADP + H+ + 1,2-dihexadecanoyl-sn-glycerol 3-phosphate in the cytosol. diacylglycerol kinase (n-C16:0) (EC 2.7.1.107), encoded by ECJURUA2010_RS22950 or WP_000002907.1.
- 1,2-Diacyl-sn-glycerol (dihexadec-9-enoyl, n-C16:1) + ATP -> ADP + H+ + 1,2-dihexadec-9-enoyl-sn-glycerol 3-phosphate in the cytosol. diacylglycerol kinase (n-C16:1) (EC 2.7.1.107), encoded by WP_000002907.1 or ECJURUA2010_RS22950.
- 1,2-Diacyl-sn-glycerol (dioctadecanoyl, n-C18:0) + ATP -> ADP + H+ + 1,2-dioctadecanoyl-sn-glycerol 3-phosphate in the cytosol. diacylglycerol kinase (n-C18:0) (EC 2.7.1.107), encoded by WP_000002907.1 or ECJURUA2010_RS22950.
- 1,2-Diacyl-sn-glycerol (dioctadec-11-enoyl, n-C18:1) + ATP -> ADP + H+ + 1,2-dioctadec-11-enoyl-sn-glycerol 3-phosphate in the cytosol. diacylglycerol kinase (n-C18:1) (EC 2.7.1.107), encoded by ECJURUA2010_RS22950 or WP_000002907.1.
- (2-Aminoethyl)phosphonate + CTP + H+ -> CMP-2-aminoethylphosphonate + Diphosphate in the cytosol. Ethanolamine-Phosphate Cytidylyltransferase (EC 2.7.7.14), encoded by ECJURUA2010_RS03435.
- sn-Glycero-3-phosphocholine + H2O -> Choline + Glycerol 3-phosphate + H+ in the cytosol. Glycerophosphodiester Phosphodiesterase (Glycerophosphocholine) (EC 3.1.4.2, 3.1.4.46), encoded by (WP_000779084.1 or ECJURUA2010_RS19665 or WP_000073590.1) or ECJURUA2010_RS12305.
- Choline + NADP+ <-> betaine aldehyde + H+ + NADPH in the cytosol. Choline dehydrogenase (NADP), encoded by ECJURUA2010_RS24235 or ECJURUA2010_RS02410 or ECJURUA2010_RS06885 or WP_001443420.1 or WP_001349988.1 or ECJURUA2010_RS01445 or ECJURUA2010_RS20500.
- cholesterol + Phosphatidylcholine -> lysophosphatidylcholine + cholesterol ester in the cytosol. Phosphatidylcholine:Sterol O-Acyltransferase (EC 2.3.1.43), encoded by WP_004030338.1 or ECJURUA2010_RS04125 or WP_000524966.1.
- 2-Acyl-Sn-Glycero-3-Phosphocholine <-> lysophosphatidylcholine in the cytosol. Lysolecithin 2,3-acylmutase, encoded by WP_000071134.1 or ECJURUA2010_RS18350.
- 1,2-Dianteisoheptadecanoyl-sn-glycerol + ATP -> ADP + H+ + 1,2-dianteisoheptadecanoyl-sn-glycerol 3-phosphate (14-methyl-hexadecanoyl, anteiso-C17) in the cytosol. anteisoheptadecanoyl-Diacylglycerol kinase (EC 2.7.1.107), encoded by ECJURUA2010_RS22950 or WP_000002907.1.
- 1,2-Dianteisopentadecanoyl-sn-glycerol + ATP -> ADP + H+ + 1,2-dianteisopentadecanoyl-sn-glycerol 3-phosphate (12-methyl-tetradecanoyl, anteiso-C15) in the cytosol. anteisopentadecanoyl-Diacylglycerol kinase (EC 2.7.1.107), encoded by ECJURUA2010_RS22950 or WP_000002907.1.
- 1,2-Diisoheptadecanoyl-sn-glycerol + ATP -> ADP + H+ + 1,2-diisoheptadecanoyl-sn-glycerol 3-phosphate (15-methyl-hexadecanoyl, iso-C17) in the cytosol. isoheptadecanoyl-Diacylglycerol kinase (EC 2.7.1.107), encoded by ECJURUA2010_RS22950 or WP_000002907.1.
- 1,2-Diisohexadecanoyl-sn-glycerol + ATP -> ADP + H+ + 1,2-diisohexadecanoyl-sn-glycerol 3-phosphate (14-methyl-pentadecanoyl, iso-C16) in the cytosol. isohexadecanoyl-Diacylglycerol kinase (EC 2.7.1.107), encoded by ECJURUA2010_RS22950 or WP_000002907.1.
- 1,2-Diisopentadecanoyl-sn-glycerol + ATP -> ADP + H+ + 1,2-diisopentadecanoyl-sn-glycerol 3-phosphate (13-methyl-tetradecanoyl, iso-C15) in the cytosol. isopentadecanoyl-Diacylglycerol kinase (EC 2.7.1.107), encoded by ECJURUA2010_RS22950 or WP_000002907.1.
- 1,2-Diisotetradecanoyl-sn-glycerol + ATP -> ADP + H+ + 1,2-diisotetradecanoyl-sn-glycerol 3-phosphate (12-methyl-tridecanoyl, iso-C14) in the cytosol. isotetradecanoyl-Diacylglycerol kinase (EC 2.7.1.107), encoded by WP_000002907.1 or ECJURUA2010_RS22950.
- 1-Acyl-sn-glycero-3-phosphoethanolamine (n-C12:0) + H2O -> laurate + sn-Glycero-3-phosphoethanolamine + H+ in the cytosol. Lysophospholipase L1 (2-acylglycerophosphoethanolamine, n-C12:0) (EC 3.1.1.5), encoded by WP_000487654.1 or ECJURUA2010_RS21760.
- sn-Glycero-3-phosphoethanolamine + H2O -> Ethanolamine + Glycerol 3-phosphate + H+ in the cytosol. Glycerophosphodiester phosphodiesterase (Glycerophosphoethanolamine) (EC 3.1.4.46), encoded by (WP_000073590.1 or ECJURUA2010_RS19665 or WP_000779084.1) or ECJURUA2010_RS12305.
- 1-Acyl-sn-glycero-3-phosphoethanolamine (n-C14:0) + H2O -> sn-Glycero-3-phosphoethanolamine + H+ + tetradecanoate (n-C14:0) in the cytosol. Lysophospholipase L1 (2-acylglycerophosphoethanolamine, n-C14:0) (EC 3.1.1.5), encoded by ECJURUA2010_RS21760 or WP_000487654.1.
- 1-Acyl-sn-glycero-3-phosphoethanolamine (n-C14:1) + H2O -> sn-Glycero-3-phosphoethanolamine + H+ + tetradecenoate (n-C14:1) in the cytosol. Lysophospholipase L1 (2-acylglycerophosphoethanolamine, n-C14:1) (EC 3.1.1.5), encoded by ECJURUA2010_RS21760 or WP_000487654.1.
- 1-Acyl-sn-glycero-3-phosphoethanolamine (n-C16:0) + H2O -> sn-Glycero-3-phosphoethanolamine + H+ + Hexadecanoate (n-C16:0) in the cytosol. Lysophospholipase L1 (2-acylglycerophosphoethanolamine, n-C16:0) (EC 3.1.1.5), encoded by ECJURUA2010_RS21760 or WP_000487654.1.
- 1-Acyl-sn-glycero-3-phosphoethanolamine (n-C16:1) + H2O -> sn-Glycero-3-phosphoethanolamine + H+ + Hexadecenoate (n-C16:1) in the cytosol. Lysophospholipase L1 (2-acylglycerophosphoethanolamine, n-C16:1) (EC 3.1.1.5), encoded by ECJURUA2010_RS21760 or WP_000487654.1.
- 1-Acyl-sn-glycero-3-phosphoethanolamine (n-C18:0) + H2O -> sn-Glycero-3-phosphoethanolamine + H+ + octadecanoate (n-C18:0) in the cytosol. Lysophospholipase L1 (2-acylglycerophosphoethanolamine, n-C18:0) (EC 3.1.1.5), encoded by ECJURUA2010_RS21760 or WP_000487654.1.
- 1-Acyl-sn-glycero-3-phosphoethanolamine (n-C18:1) + H2O -> sn-Glycero-3-phosphoethanolamine + H+ + octadecenoate (n-C18:1) in the cytosol. Lysophospholipase L1 (2-acylglycerophosphoethanolamine, n-C18:1) (EC 3.1.1.5), encoded by WP_000487654.1 or ECJURUA2010_RS21760.
- 1-Acyl-sn-glycero-3-phosphoglycerol (n-C12:0) + H2O -> laurate + Glycerophosphoglycerol + H+ in the cytosol. Lysophospholipase L1 (2-acylglycerophosphoglycerol, n-C12:0) (EC 3.1.1.5), encoded by WP_000487654.1 or ECJURUA2010_RS21760.
- Glycerophosphoglycerol + H2O -> Glycerol 3-phosphate + Glycerol + H+ in the cytosol. Glycerophosphodiester phosphodiesterase (Glycerophosphoglycerol) (EC 3.1.4.46), encoded by (WP_000073590.1 or WP_000779084.1 or ECJURUA2010_RS19665) or ECJURUA2010_RS12305.
- 1-Acyl-sn-glycero-3-phosphoglycerol (n-C14:0) + H2O -> Glycerophosphoglycerol + H+ + tetradecanoate (n-C14:0) in the cytosol. Lysophospholipase L1 (2-acylglycerophosphoglycerol, n-C14:0) (EC 3.1.1.5), encoded by ECJURUA2010_RS21760 or WP_000487654.1.
- 1-Acyl-sn-glycero-3-phosphoglycerol (n-C14:1) + H2O -> Glycerophosphoglycerol + H+ + tetradecenoate (n-C14:1) in the cytosol. Lysophospholipase L1 (2-acylglycerophosphoglycerol, n-C14:1) (EC 3.1.1.5), encoded by ECJURUA2010_RS21760 or WP_000487654.1.
- 1-Acyl-sn-glycero-3-phosphoglycerol (n-C16:0) + H2O -> Glycerophosphoglycerol + H+ + Hexadecanoate (n-C16:0) in the cytosol. Lysophospholipase L1 (2-acylglycerophosphoglycerol, n-C16:0) (EC 3.1.1.5), encoded by WP_000487654.1 or ECJURUA2010_RS21760.
- 1-Acyl-sn-glycero-3-phosphoglycerol (n-C16:1) + H2O -> Glycerophosphoglycerol + H+ + Hexadecenoate (n-C16:1) in the cytosol. Lysophospholipase L1 (2-acylglycerophosphoglycerol, n-C16:1) (EC 3.1.1.5), encoded by ECJURUA2010_RS21760 or WP_000487654.1.
- 1-Acyl-sn-glycero-3-phosphoglycerol (n-C18:0) + H2O -> Glycerophosphoglycerol + H+ + octadecanoate (n-C18:0) in the cytosol. Lysophospholipase L1 (2-acylglycerophosphoglycerol, n-C18:0) (EC 3.1.1.5), encoded by WP_000487654.1 or ECJURUA2010_RS21760.
- 1-Acyl-sn-glycero-3-phosphoglycerol (n-C18:1) + H2O -> Glycerophosphoglycerol + H+ + octadecenoate (n-C18:1) in the cytosol. Lysophospholipase L1 (2-acylglycerophosphoglycerol, n-C18:1) (EC 3.1.1.5), encoded by WP_000487654.1 or ECJURUA2010_RS21760.
- 2-dodecanoyl-sn-glycerol 3-phosphate + H2O -> laurate + Glycerol 3-phosphate + 2 H+ in the cytosol. Lysophospholipase L2 (2-acylglycerophosphotidate, n-C12:0) (EC 3.1.1.5), encoded by WP_000487654.1 or ECJURUA2010_RS21760.
- 2-tetradecanoyl-sn-glycerol 3-phosphate + H2O -> Glycerol 3-phosphate + 2 H+ + tetradecanoate (n-C14:0) in the cytosol. Lysophospholipase L2 (2-acylglycerophosphotidate, n-C14:0) (EC 3.1.1.5), encoded by ECJURUA2010_RS21760 or WP_000487654.1.
- 2-tetradec-7-enoyl-sn-glycerol 3-phosphate + H2O -> Glycerol 3-phosphate + 2 H+ + tetradecenoate (n-C14:1) in the cytosol. Lysophospholipase L2 (2-acylglycerophosphotidate, n-C14:1) (EC 3.1.1.5), encoded by WP_000487654.1 or ECJURUA2010_RS21760.
- 2-hexadecanoyl-sn-glycerol 3-phosphate + H2O -> Glycerol 3-phosphate + 2 H+ + Hexadecanoate (n-C16:0) in the cytosol. Lysophospholipase L2 (2-acylglycerophosphotidate, n-C16:0) (EC 3.1.1.5), encoded by WP_000487654.1 or ECJURUA2010_RS21760.
- 2-hexadec-9-enoyl-sn-glycerol 3-phosphate + H2O -> Glycerol 3-phosphate + 2 H+ + Hexadecenoate (n-C16:1) in the cytosol. Lysophospholipase L2 (2-acylglycerophosphotidate, n-C16:1) (EC 3.1.1.5), encoded by ECJURUA2010_RS21760 or WP_000487654.1.
- 2-octadecanoyl-sn-glycerol 3-phosphate + H2O -> Glycerol 3-phosphate + 2 H+ + octadecanoate (n-C18:0) in the cytosol. Lysophospholipase L2 (2-acylglycerophosphotidate, n-C18:0) (EC 3.1.1.5), encoded by ECJURUA2010_RS21760 or WP_000487654.1.
- 2-octadec-11-enoyl-sn-glycerol 3-phosphate + H2O -> Glycerol 3-phosphate + 2 H+ + octadecenoate (n-C18:1) in the cytosol. Lysophospholipase L2 (2-acylglycerophosphotidate, n-C18:1) (EC 3.1.1.5), encoded by ECJURUA2010_RS21760 or WP_000487654.1.
- 2-Acyl-sn-glycero-3-phosphoethanolamine (n-C12:0) + H2O -> laurate + sn-Glycero-3-phosphoethanolamine + H+ in the cytosol. Lysophospholipase L2 (2-acylglycerophosphoethanolamine, n-C12:0) (EC 3.1.1.5), encoded by WP_000487654.1 or ECJURUA2010_RS21760.
- 2-Acyl-sn-glycero-3-phosphoethanolamine (n-C14:0) + H2O -> sn-Glycero-3-phosphoethanolamine + H+ + tetradecanoate (n-C14:0) in the cytosol. Lysophospholipase L2 (2-acylglycerophosphoethanolamine, n-C14:0) (EC 3.1.1.5), encoded by ECJURUA2010_RS21760 or WP_000487654.1.
- 2-Acyl-sn-glycero-3-phosphoethanolamine (n-C14:1) + H2O -> sn-Glycero-3-phosphoethanolamine + H+ + tetradecenoate (n-C14:1) in the cytosol. Lysophospholipase L2 (2-acylglycerophosphoethanolamine, n-C14:1) (EC 3.1.1.5), encoded by ECJURUA2010_RS21760 or WP_000487654.1.
- 2-Acyl-sn-glycero-3-phosphoethanolamine (n-C16:0) + H2O -> sn-Glycero-3-phosphoethanolamine + H+ + Hexadecanoate (n-C16:0) in the cytosol. Lysophospholipase L2 (2-acylglycerophosphoethanolamine, n-C16:0) (EC 3.1.1.5), encoded by ECJURUA2010_RS21760 or WP_000487654.1.
- 2-Acyl-sn-glycero-3-phosphoethanolamine (n-C16:1) + H2O -> sn-Glycero-3-phosphoethanolamine + H+ + Hexadecenoate (n-C16:1) in the cytosol. Lysophospholipase L2 (2-acylglycerophosphoethanolamine, n-C16:1) (EC 3.1.1.5), encoded by WP_000487654.1 or ECJURUA2010_RS21760.
- 2-Acyl-sn-glycero-3-phosphoethanolamine (n-C18:0) + H2O -> sn-Glycero-3-phosphoethanolamine + H+ + octadecanoate (n-C18:0) in the cytosol. Lysophospholipase L2 (2-acylglycerophosphoethanolamine, n-C18:0) (EC 3.1.1.5), encoded by ECJURUA2010_RS21760 or WP_000487654.1.
- 2-Acyl-sn-glycero-3-phosphoethanolamine (n-C18:1) + H2O -> sn-Glycero-3-phosphoethanolamine + H+ + octadecenoate (n-C18:1) in the cytosol. Lysophospholipase L2 (2-acylglycerophosphoethanolamine, n-C18:1) (EC 3.1.1.5), encoded by WP_000487654.1 or ECJURUA2010_RS21760.
- 2-Acyl-sn-glycero-3-phosphoglycerol (n-C12:0) + H2O -> laurate + Glycerophosphoglycerol + H+ in the cytosol. Lysophospholipase L2 (2-acylglycerophosphoglycerol, n-C12:0) (EC 3.1.1.5), encoded by ECJURUA2010_RS21760 or WP_000487654.1.
- 2-Acyl-sn-glycero-3-phosphoglycerol (n-C14:0) + H2O -> Glycerophosphoglycerol + H+ + tetradecanoate (n-C14:0) in the cytosol. Lysophospholipase L2 (2-acylglycerophosphoglycerol, n-C14:0) (EC 3.1.1.5), encoded by WP_000487654.1 or ECJURUA2010_RS21760.
- 2-Acyl-sn-glycero-3-phosphoglycerol (n-C14:1) + H2O -> Glycerophosphoglycerol + H+ + tetradecenoate (n-C14:1) in the cytosol. Lysophospholipase L2 (2-acylglycerophosphoglycerol, n-C14:1) (EC 3.1.1.5), encoded by ECJURUA2010_RS21760 or WP_000487654.1.
- 2-Acyl-sn-glycero-3-phosphoglycerol (n-C16:0) + H2O -> Glycerophosphoglycerol + H+ + Hexadecanoate (n-C16:0) in the cytosol. Lysophospholipase L2 (2-acylglycerophosphoglycerol, n-C16:0) (EC 3.1.1.5), encoded by ECJURUA2010_RS21760 or WP_000487654.1.
- 2-Acyl-sn-glycero-3-phosphoglycerol (n-C16:1) + H2O -> Glycerophosphoglycerol + H+ + Hexadecenoate (n-C16:1) in the cytosol. Lysophospholipase L2 (2-acylglycerophosphoglycerol, n-C16:1) (EC 3.1.1.5), encoded by WP_000487654.1 or ECJURUA2010_RS21760.
- 2-Acyl-sn-glycero-3-phosphoglycerol (n-C18:0) + H2O -> Glycerophosphoglycerol + H+ + octadecanoate (n-C18:0) in the cytosol. Lysophospholipase L2 (2-acylglycerophosphoglycerol, n-C18:0) (EC 3.1.1.5), encoded by WP_000487654.1 or ECJURUA2010_RS21760.
- 2-Acyl-sn-glycero-3-phosphoglycerol (n-C18:1) + H2O -> Glycerophosphoglycerol + H+ + octadecenoate (n-C18:1) in the cytosol. Lysophospholipase L2 (2-acylglycerophosphoglycerol, n-C18:1) (EC 3.1.1.5), encoded by ECJURUA2010_RS21760 or WP_000487654.1.
- H2O + Serine phosphoethanolamine <-> O-phosphonatoethanaminium(1-) + H+ + L-serine in the cytosol. Serine-phosphoethanolamine ethanolaminephosphohydrolase, encoded by ECJURUA2010_RS17465.
- CTP + O-phosphonatoethanaminium(1-) + H+ -> CDP-ethanolamine(1-) + Diphosphate in the cytosol. Phosphoethanolamine Cytidyltransferase (EC 2.7.7.14), encoded by ECJURUA2010_RS03435.
- 1-alkyl 2-acylglycerol + CDP-ethanolamine(1-) + H+ -> 1-alkyl 2-acylglycerol 3-phosphoethanolamine + CMP + H2O in the cytosol. Alkyl Acylglycerol Phosphoethanolamine Transferase, encoded by ECJURUA2010_RS25330 or WP_000964131.1.
- S-Adenosyl-L-methionine + O-phosphonatoethanaminium(1-) <-> N-methylethanolaminium phosphate(1-) + S-Adenosyl-L-homocysteine + H+ in the cytosol. S-Adenosyl-L-Methionine:Ethanolamine-Phosphate N-Methyltransferase (EC 2.1.1.103), encoded by WP_001462897.1.
- N-methylethanolaminium phosphate(1-) + CTP + H+ <-> CDP-N-methylethanolamine + Diphosphate in the cytosol. CTP:N-methylethanolamine-phosphate cytidylyltransferase, encoded by ECJURUA2010_RS14920 or WP_000246138.1.